One subsystem of AGORA2 Vibrio parahaemolyticus AQ3810, a genome-scale metabolic model of Vibrio parahaemolyticus AQ3810, version 2.01: 324 reactions (part 1 of 2).

1. meso-2,6-Diaminoheptanedioate diffusion extracellular to periplasm
   meso-2,6-Diaminoheptanedioate [extracellular space] <=> meso-2,6-Diaminoheptanedioate [periplasm]

2. meso-2,6-Diaminoheptanedioate transport via proton symport, reversible, periplasmatic
   meso-2,6-Diaminoheptanedioate [periplasm] + H+ [periplasm] <=> meso-2,6-Diaminoheptanedioate [cytosol] + H+ [cytosol]

3. 2-Hydroxyphenylacetate diffusion extracellular to periplasm
   2-Hydroxyphenylacetate [extracellular space] <=> 2-Hydroxyphenylacetate [periplasm]

4. 2-Hydroxyphenylacetate transport in via proton symport reversible, periplasmatic
   2-Hydroxyphenylacetate [periplasm] + H+ [periplasm] <=> 2-Hydroxyphenylacetate [cytosol] + H+ [cytosol]

5. 4-hydroxyphenylacetate diffusion extracellular to periplasm
   4-hydroxyphenylacetate [extracellular space] <=> 4-hydroxyphenylacetate [periplasm]

6. hydroxyphenylacetate transport in via proton symporter, periplasmatic
   4-hydroxyphenylacetate [periplasm] + H+ [periplasm] <=> 4-hydroxyphenylacetate [cytosol] + H+ [cytosol]

7. 5-aminosalicylic acid (Mesalamine) diffusion extracellular to periplasm
   5-Aminosalicylic Acid (Mesalamine) [extracellular space] <=> 5-Aminosalicylic Acid (Mesalamine) [periplasm]

8. 5-aminosalicylic acid permease, periplasmatic
   5-Aminosalicylic Acid (Mesalamine) [periplasm] <=> 5-Aminosalicylic Acid (Mesalamine) [cytosol]

9. 5-Fluorouracil diffusion extracellular to periplasm
   5-Fluorouracil [extracellular space] <=> 5-Fluorouracil [periplasm]

10. 5-Fluorouracil transport via Faciliated Diffusion, periplasmatic
   5-Fluorouracil [periplasm] <=> 5-Fluorouracil [cytosol]

11. 7-Aminoclonazepam diffusion extracellular to periplasm
   7-Aminoclonazepam [extracellular space] <=> 7-Aminoclonazepam [periplasm]

12. 7-Aminoclonazepam transport, reversible, hypothetical reaction, periplasmatic
   7-Aminoclonazepam [periplasm] <=> 7-Aminoclonazepam [cytosol]

13. N-Acetyl-5-Aminosalicylic Acid permease, periplasmatic
   N-Acetyl-5-Aminosalicylic Acid [cytosol] <=> N-Acetyl-5-Aminosalicylic Acid [periplasm]

14. N-Acetyl-5-Aminosalicylic Acid diffusion extracellular to periplasm
   N-Acetyl-5-Aminosalicylic Acid [extracellular space] <=> N-Acetyl-5-Aminosalicylic Acid [periplasm]

15. acetaldehyde diffusion extracellular to periplasm
   Acetaldehyde [extracellular space] <=> Acetaldehyde [periplasm]

16. Acetaldehyde Reversible Transport, periplasmatic
   Acetaldehyde [periplasm] <=> Acetaldehyde [cytosol]

17. N-acetyl-D-glucosamine diffusion extracellular to periplasm
   N-acetyl-D-glucosamine [extracellular space] <=> N-acetyl-D-glucosamine [periplasm]

18. N-acetylglucosamine transport via proton symport irreversible, periplasmatic
   N-acetyl-D-glucosamine [periplasm] + H+ [periplasm] => N-acetyl-D-glucosamine [cytosol] + H+ [cytosol]

19. N-Acetyl-D-glucosamine transport via PEP:Pyr PTS, periplasmatic
   N-acetyl-D-glucosamine [periplasm] + Phosphoenolpyruvate [cytosol] => N-acetyl-D-glucosamine 6-phosphate(2-) [cytosol] + Pyruvate [cytosol]

20. N-Acetylisoniazid permease, periplasmatic
   N-Acetylisoniazid [cytosol] <=> N-Acetylisoniazid [periplasm]

21. N-Acetylisoniazid diffusion extracellular to periplasm
   N-Acetylisoniazid [extracellular space] <=> N-Acetylisoniazid [periplasm]

22. acetate diffusion extracellular to periplasm
   Acetate [extracellular space] <=> Acetate [periplasm]

23. acetate transporter, periplasmatic
   Acetate [periplasm] <=> Acetate [cytosol]

24. Adenosine diffusion extracellular to periplasm
   Adenosine [extracellular space] <=> Adenosine [periplasm]

25. Adenosine Transport Cnt3, periplasmatic
   Adenosine [periplasm] + H+ [periplasm] <=> Adenosine [cytosol] + H+ [cytosol]

26. Adenosylcobalamin diffusion extracellular to periplasm
   Adenosylcobalamin [extracellular space] <=> Adenosylcobalamin [periplasm]

27. Adenosylcobalamin transport via ABC system, periplasmatic
   Adenosylcobalamin [periplasm] + ATP [cytosol] + H2O [cytosol] => Adenosylcobalamin [cytosol] + ADP [cytosol] + H+ [cytosol] + phosphate [cytosol]

28. 2-Oxoglutarate diffusion extracellular to periplasm
   2-Oxoglutarate [extracellular space] <=> 2-Oxoglutarate [periplasm]

29. 2-oxoglutarate reversible transport via symport, periplasmatic
   2-Oxoglutarate [periplasm] + H+ [periplasm] <=> 2-Oxoglutarate [cytosol] + H+ [cytosol]

30. L-alanyl-L-aspartate diffusion extracellular to periplasm
   L-alanyl-L-aspartate [extracellular space] <=> L-alanyl-L-aspartate [periplasm]

31. L-alanyl-L-aspartate transport via ABC system, periplasmatic
   L-alanyl-L-aspartate [periplasm] + ATP [cytosol] + H2O [cytosol] => ADP [cytosol] + L-alanyl-L-aspartate [cytosol] + H+ [cytosol] + phosphate [cytosol]

32. L-alanyl-L-glutamine diffusion extracellular to periplasm
   L-alanyl-L-glutamine [extracellular space] <=> L-alanyl-L-glutamine [periplasm]

33. L-alanyl-L-glutamine transport via ABC system, periplasmatic
   L-alanyl-L-glutamine [periplasm] + ATP [cytosol] + H2O [cytosol] => ADP [cytosol] + L-alanyl-L-glutamine [cytosol] + H+ [cytosol] + phosphate [cytosol]

34. L-alanyl-L-glutamate diffusion extracellular to periplasm
   L-alanyl-L-glutamate [extracellular space] <=> L-alanyl-L-glutamate [periplasm]

35. L-alanyl-L-glutamate transport via ABC system, periplasmatic
   L-alanyl-L-glutamate [periplasm] + ATP [cytosol] + H2O [cytosol] => ADP [cytosol] + L-alanyl-L-glutamate [cytosol] + H+ [cytosol] + phosphate [cytosol]

36. L-alanylglycine diffusion extracellular to periplasm
   L-alanylglycine [extracellular space] <=> L-alanylglycine [periplasm]

37. L-alanylglycine transport via ABC system, periplasmatic
   L-alanylglycine [periplasm] + ATP [cytosol] + H2O [cytosol] => ADP [cytosol] + L-alanylglycine [cytosol] + H+ [cytosol] + phosphate [cytosol]

38. L-alanyl-L-histidine diffusion extracellular to periplasm
   L-alanyl-L-histidine [extracellular space] <=> L-alanyl-L-histidine [periplasm]

39. L-alanyl-L-histidine transport via ABC system, periplasmatic
   L-alanyl-L-histidine [periplasm] + ATP [cytosol] + H2O [cytosol] => ADP [cytosol] + L-alanyl-L-histidine [cytosol] + H+ [cytosol] + phosphate [cytosol]

40. L-alanyl-L-leucine diffusion extracellular to periplasm
   L-alanyl-L-leucine [extracellular space] <=> L-alanyl-L-leucine [periplasm]

41. L-alanyl-L-leucine transport via ABC system, periplasmatic
   L-alanyl-L-leucine [periplasm] + ATP [cytosol] + H2O [cytosol] => ADP [cytosol] + L-alanyl-L-leucine [cytosol] + H+ [cytosol] + phosphate [cytosol]

42. L-alanyl-L-threonine diffusion extracellular to periplasm
   L-alanyl-L-threonine [extracellular space] <=> L-alanyl-L-threonine [periplasm]

43. L-alanyl-L-threonine transport via ABC system, periplasmatic
   L-alanyl-L-threonine [periplasm] + ATP [cytosol] + H2O [cytosol] => ADP [cytosol] + L-alanyl-L-threonine [cytosol] + H+ [cytosol] + phosphate [cytosol]

44. L-alanine diffusion extracellular to periplasm
   L-alanine [extracellular space] <=> L-alanine [periplasm]

45. L-Alanine Reversible Transport via Proton Symport, periplasmatic
   L-alanine [periplasm] + H+ [periplasm] <=> L-alanine [cytosol] + H+ [cytosol]

46. 7-Amino Nitrozepam diffusion extracellular to periplasm
   7-Amino Nitrozepam [extracellular space] <=> 7-Amino Nitrozepam [periplasm]

47. 7-Amino Nitrozepam transport, reversible, hypothetical reaction, periplasmatic
   7-Amino Nitrozepam [periplasm] <=> 7-Amino Nitrozepam [cytosol]

48. D-Arabinose diffusion extracellular to periplasm
   D-Arabinose [extracellular space] <=> D-Arabinose [periplasm]

49. D-Arabinose transport via proton symport, periplasmatic
   D-Arabinose [periplasm] + H+ [periplasm] <=> D-Arabinose [cytosol] + H+ [cytosol]

50. L-arabinose diffusion extracellular to periplasm
   L-arabinose [extracellular space] <=> L-arabinose [periplasm]

51. L-arabinose transport via ABC system, periplasmatic, EC 3.6.3.17
   L-arabinose [periplasm] + ATP [cytosol] + H2O [cytosol] => ADP [cytosol] + L-arabinose [cytosol] + H+ [cytosol] + phosphate [cytosol]

52. Arbutin diffusion extracellular to periplasm
   Arbutin [extracellular space] <=> Arbutin [periplasm]

53. arbutin transport via PEP:Pyr PTS, periplasmatic
   Arbutin [periplasm] + Phosphoenolpyruvate [cytosol] => Arbutin 6-phosphate [cytosol] + Pyruvate [cytosol]

54. L-arginine diffusion extracellular to periplasm
   L-arginine [extracellular space] <=> L-arginine [periplasm]

55. L-arginine transport via ABC system, periplasmatic, EC 3.6.3.21
   L-arginine [periplasm] + ATP [cytosol] + H2O [cytosol] => ADP [cytosol] + L-arginine [cytosol] + H+ [cytosol] + phosphate [cytosol]

56. L-aspartate diffusion extracellular to periplasm
   L-aspartate [extracellular space] <=> L-aspartate [periplasm]

57. L-aspartate transport via ABC system, periplasmatic, EC 3.6.3.21
   L-aspartate [periplasm] + ATP [cytosol] + H2O [cytosol] => ADP [cytosol] + L-aspartate [cytosol] + H+ [cytosol] + phosphate [cytosol]

58. L-asparate transport via proton symport (3 H), periplasmatic
   L-aspartate [periplasm] + 3 H+ [periplasm] => L-aspartate [cytosol] + 3 H+ [cytosol]

59. Benzamide transport via proton symport, periplasm
   Benzamide [periplasm] + H+ [periplasm] <=> Benzamide [cytosol] + H+ [cytosol]

60. beta-glucuronidase reaction product export Benzoate, periplasmatic
   benzoate [cytosol] => benzoate [periplasm]

61. benzoate diffusion extracellular to periplasm
   benzoate [extracellular space] <=> benzoate [periplasm]

62. chenodeoxycholate diffusion extracellular to periplasm
   chenodeoxycholate [extracellular space] <=> chenodeoxycholate [periplasm]

63. calcium(2+) diffusion extracellular to periplasm, EC 3.6.3.8
   calcium(2+) [extracellular space] <=> calcium(2+) [periplasm]

64. Calcium transport via proton antiport, irreversible, periplasmatic
   calcium(2+) [periplasm] + H+ [cytosol] => calcium(2+) [cytosol] + H+ [periplasm]

65. Cob(I)alamin diffusion extracellular to periplasm
   Cob(I)alamin [extracellular space] <=> Cob(I)alamin [periplasm]

66. Cob(1)alamin transport via ABC system, periplasmatic, EC 3.6.3.33
   ATP [cytosol] + Cob(I)alamin [periplasm] + H2O [cytosol] => ADP [cytosol] + Cob(I)alamin [cytosol] + H+ [cytosol] + phosphate [cytosol]

67. Cob(II)alamin diffusion extracellular to periplasm
   Cob(II)alamin [extracellular space] <=> Cob(II)alamin [periplasm]

68. Cob(II)alamin transport via ABC system, periplasmatic
   ATP [cytosol] + Cob(II)alamin [periplasm] + H2O [cytosol] => ADP [cytosol] + Cob(II)alamin [cytosol] + H+ [cytosol] + phosphate [cytosol]

69. cadmium transport out via ABC system, periplasmatic
   ATP [cytosol] + Cadmium [cytosol] + H2O [cytosol] => ADP [cytosol] + Cadmium [periplasm] + H+ [cytosol] + phosphate [cytosol]

70. Cadmium diffusion extracellular to periplasm
   Cadmium [extracellular space] <=> Cadmium [periplasm]

71. cellobiose diffusion extracellular to periplasm
   cellobiose [extracellular space] <=> cellobiose [periplasm]

72. cellobiose transport via PEPPyr PTS, periplasmatic
   cellobiose [periplasm] + Phosphoenolpyruvate [cytosol] => 6-Phospho-beta-D-glucosyl-(1,4)-D-glucose [cytosol] + Pyruvate [cytosol]

73. L-cysteinylglycine diffusion extracellular to periplasm
   L-cysteinylglycine [extracellular space] <=> L-cysteinylglycine [periplasm]

74. L-cysteinylglycine transport via ABC system, periplasmatic
   ATP [cytosol] + L-cysteinylglycine [periplasm] + H2O [cytosol] => ADP [cytosol] + L-cysteinylglycine [cytosol] + H+ [cytosol] + phosphate [cytosol]

75. Chloramphenicol diffusion extracellular to periplasm
   Chloramphenicol [extracellular space] <=> Chloramphenicol [periplasm]

76. Chloramphenicol transport, reversible, hypothetical reaction, periplasmatic
   Chloramphenicol [periplasm] <=> Chloramphenicol [cytosol]

77. Cholate diffusion extracellular to periplasm
   Cholate [extracellular space] <=> Cholate [periplasm]

78. Choline diffusion extracellular to periplasm
   Choline [extracellular space] <=> Choline [periplasm]

79. choline transport via proton symport, reversible, periplasmatic
   Choline [periplasm] + H+ [periplasm] <=> Choline [cytosol] + H+ [cytosol]

80. chorismate diffusion extracellular to periplasm
   chorismate [extracellular space] <=> chorismate [periplasm]

81. chorismate transport in/out via proton symport, periplasmatic
   chorismate [periplasm] + H+ [periplasm] <=> chorismate [cytosol] + H+ [cytosol]

82. Citrate diffusion extracellular to periplasm
   Citrate [extracellular space] <=> Citrate [periplasm]

83. citrate transport in via proton symport, periplasmatic
   Citrate [periplasm] + H+ [periplasm] => Citrate [cytosol] + H+ [cytosol]

84. iron (III) dicitrate transport via ABC system, periplasmatic
   ATP [cytosol] + 2 Citrate [periplasm] + Fe3+ [periplasm] + H2O [cytosol] => ADP [cytosol] + 2 Citrate [cytosol] + Fe3+ [cytosol] + H+ [cytosol] + phosphate [cytosol]

85. Chloride diffusion extracellular to periplasm
   Chloride [extracellular space] <=> Chloride [periplasm]

86. Major Facilitator(MFS) TCDB:2.A.1.14.6, periplasmatic
   Chloride [periplasm] <=> Chloride [cytosol]

87. carbon dioxide diffusion extracellular to periplasm
   CO2 [extracellular space] <=> CO2 [periplasm]

88. CO2 Transporter via Diffusion, periplasmatic
   CO2 [periplasm] <=> CO2 [cytosol]

89. Co2+ diffusion extracellular to periplasm
   Co2+ [extracellular space] <=> Co2+ [periplasm]

90. cobalt transport in/out via permease (no H+), periplasmatic
   Co2+ [cytosol] <=> Co2+ [periplasm]

91. cytosine diffusion extracellular to periplasm
   cytosine [extracellular space] <=> cytosine [periplasm]

92. cytosine transport in via proton symport, periplasmatic
   cytosine [periplasm] + H+ [periplasm] => cytosine [cytosol] + H+ [cytosol]

93. Cu2+ diffusion extracellular to periplasm
   Cu2+ [extracellular space] <=> Cu2+ [periplasm]

94. Copper transport via ABC system, periplasmatic
   ATP [cytosol] + Cu2+ [periplasm] + H2O [cytosol] => ADP [cytosol] + Cu2+ [cytosol] + H+ [cytosol] + phosphate [cytosol]

95. Copper export via ATPase, periplasmatic
   ATP [cytosol] + Cu2+ [cytosol] + H2O [cytosol] => ADP [cytosol] + Cu2+ [periplasm] + H+ [cytosol] + phosphate [cytosol]

96. Cytidine diffusion extracellular to periplasm
   Cytidine [extracellular space] <=> Cytidine [periplasm]

97. Cytidine Transport in via Proton Symport, Reversible, periplasmatic
   Cytidine [periplasm] + H+ [periplasm] <=> Cytidine [cytosol] + H+ [cytosol]

98. Clonazepam diffusion extracellular to periplasm
   Clonazepam [extracellular space] <=> Clonazepam [periplasm]

99. Clonazepam transport, reversible, hypothetical reaction, periplasmatic
   Clonazepam [periplasm] <=> Clonazepam [cytosol]

100. 2-deoxyadenosine diffusion extracellular to periplasm
   2-deoxyadenosine [extracellular space] <=> 2-deoxyadenosine [periplasm]

101. deoxyadenosine transport in via proton symport reversible, periplasmatic
   2-deoxyadenosine [periplasm] + H+ [periplasm] <=> 2-deoxyadenosine [cytosol] + H+ [cytosol]

102. deoxycholic acid diffusion extracellular to periplasm
   deoxycholic acid [extracellular space] <=> deoxycholic acid [periplasm]

103. Deoxycytidine diffusion extracellular to periplasm
   Deoxycytidine [extracellular space] <=> Deoxycytidine [periplasm]

104. deoxycytidine transport in via proton symport reversible, periplasmatic
   Deoxycytidine [periplasm] + H+ [periplasm] <=> Deoxycytidine [cytosol] + H+ [cytosol]

105. Gemcitabine diffusion extracellular to periplasm
   Gemcitabine [extracellular space] <=> Gemcitabine [periplasm]

106. Cytidine Deaminase (Gemcitabine), periplasmatic
   Gemcitabine + H2O + H+ => 2,2-Difluorodeoxyuridine + Ammonium  (periplasm)

107. 2,2-Difluorodeoxyuridine diffusion extracellular to periplasm
   2,2-Difluorodeoxyuridine [extracellular space] <=> 2,2-Difluorodeoxyuridine [periplasm]

108. glycochenodeoxycholate diffusion extracellular to periplasm
   glycochenodeoxycholate [extracellular space] <=> glycochenodeoxycholate [periplasm]

109. Deoxyguanosine diffusion extracellular to periplasm
   Deoxyguanosine [extracellular space] <=> Deoxyguanosine [periplasm]

110. deoxyguanosine transport in via proton symport, periplasmatic
   Deoxyguanosine [periplasm] + H+ [periplasm] => Deoxyguanosine [cytosol] + H+ [cytosol]

111. Deoxyinosine diffusion extracellular to periplasm
   Deoxyinosine [extracellular space] <=> Deoxyinosine [periplasm]

112. deoxyinosine transport in via proton symport, periplasmatic
   Deoxyinosine [periplasm] + H+ [periplasm] => Deoxyinosine [cytosol] + H+ [cytosol]

113. 2-deoxy-D-ribose diffusion extracellular to periplasm
   2-deoxy-D-ribose [extracellular space] <=> 2-deoxy-D-ribose [periplasm]

114. Deoxyribose transport via ABC system, periplasmatic
   ATP [cytosol] + 2-deoxy-D-ribose [periplasm] + H2O [cytosol] => ADP [cytosol] + 2-deoxy-D-ribose [cytosol] + H+ [cytosol] + phosphate [cytosol]

115. Deoxyuridine diffusion extracellular to periplasm
   Deoxyuridine [extracellular space] <=> Deoxyuridine [periplasm]

116. deoxyuridine transport in via proton symport, periplasmatic
   Deoxyuridine [periplasm] + H+ [periplasm] => Deoxyuridine [cytosol] + H+ [cytosol]

117. ethanol diffusion extracellular to periplasm
   Ethanol [extracellular space] <=> Ethanol [periplasm]

118. ethanol reversible transport via proton symport, periplasmatic
   Ethanol [periplasm] + H+ [periplasm] <=> Ethanol [cytosol] + H+ [cytosol]

119. 5-Fluorocytosine diffusion extracellular to periplasm
   5-Fluorocytosine [extracellular space] <=> 5-Fluorocytosine [periplasm]

120. 5-fluorocytosine transport via Faciliated Diffusion, periplasmatic
   5-Fluorocytosine [periplasm] <=> 5-Fluorocytosine [cytosol]

121. Fe2+ diffusion extracellular to periplasm
   Fe2+ [extracellular space] <=> Fe2+ [periplasm]

122. iron (II) transport via ABC system, periplasmatic
   ATP [cytosol] + Fe2+ [periplasm] + H2O [cytosol] => ADP [cytosol] + Fe2+ [cytosol] + H+ [cytosol] + phosphate [cytosol]

123. Fe3+ diffusion extracellular to periplasm
   Fe3+ [extracellular space] <=> Fe3+ [periplasm]

124. iron (III) transport via ABC system, periplasmatic, EC 3.6.3.30
   ATP [cytosol] + Fe3+ [periplasm] + H2O [cytosol] => ADP [cytosol] + Fe3+ [cytosol] + H+ [cytosol] + phosphate [cytosol]

125. Formate diffusion extracellular to periplasm
   Formate [extracellular space] <=> Formate [periplasm]

126. formate transport in via proton symport, periplasmatic
   Formate [periplasm] + H+ [periplasm] <=> Formate [cytosol] + H+ [cytosol]

127. D-Fructose diffusion extracellular to periplasm
   D-Fructose [extracellular space] <=> D-Fructose [periplasm]

128. D-fructose transport via PEP:Pyr PTS, periplasmatic
   D-Fructose [periplasm] + Phosphoenolpyruvate [cytosol] => D-Fructose 1-phosphate [cytosol] + Pyruvate [cytosol]

129. L-Fucose 1-phosphate diffusion extracellular to periplasm
   L-Fucose 1-phosphate [extracellular space] <=> L-Fucose 1-phosphate [periplasm]

130. Fucose 1-phosphate transport via phosphate antiport, periplasmatic
   L-Fucose 1-phosphate [periplasm] + 2 phosphate [cytosol] <=> L-Fucose 1-phosphate [cytosol] + 2 phosphate [periplasm]

131. Fumarate diffusion extracellular to periplasm
   Fumarate [extracellular space] <=> Fumarate [periplasm]

132. fumarate irreversible transport via symport, periplasmatic
   Fumarate [periplasm] + H+ [periplasm] => Fumarate [cytosol] + H+ [cytosol]

133. D-Glucose 6-phosphate diffusion extracellular to periplasm
   D-Glucose 6-phosphate [extracellular space] <=> D-Glucose 6-phosphate [periplasm]

134. Glucose-6-phosphate transport via phosphate antiport, periplasmatic
   D-Glucose 6-phosphate [periplasm] + 2 phosphate [cytosol] => D-Glucose 6-phosphate [cytosol] + 2 phosphate [periplasm]

135. galactitol diffusion extracellular to periplasm
   galactitol [extracellular space] <=> galactitol [periplasm]

136. Galactitol transport via PEP:Pyr PTS, periplasmatic
   galactitol [periplasm] + Phosphoenolpyruvate [cytosol] => Galactitol 1-phosphate [cytosol] + Pyruvate [cytosol]

137. D-Galactose diffusion extracellular to periplasm
   D-Galactose [extracellular space] <=> D-Galactose [periplasm]

138. D-galactose transport via ABC system, periplasmatic, EC 3.6.3.17
   ATP [cytosol] + D-Galactose [periplasm] + H2O [cytosol] => ADP [cytosol] + D-Galactose [cytosol] + H+ [cytosol] + phosphate [cytosol]

139. D-Glucosamine diffusion extracellular to periplasm
   D-Glucosamine [extracellular space] <=> D-Glucosamine [periplasm]

140. D-glucosamine transport via PEP:Pyr PTS, periplasmatic
   D-Glucosamine [periplasm] + Phosphoenolpyruvate [cytosol] => D-Glucosamine 6-phosphate [cytosol] + Pyruvate [cytosol]

141. Glycocholate diffusion extracellular to periplasm
   glycocholate [extracellular space] <=> glycocholate [periplasm]

142. D-gluconate diffusion extracellular to periplasm
   D-gluconate [extracellular space] <=> D-gluconate [periplasm]

143. D-gluconate transport via proton symport, reversible, periplasmatic
   D-gluconate [periplasm] + H+ [periplasm] <=> D-gluconate [cytosol] + H+ [cytosol]

144. D-glucose diffusion extracellular to periplasm
   D-glucose [extracellular space] <=> D-glucose [periplasm]

145. D-glucose transport via ABC system, periplasmatic, EC 3.6.3.17
   ATP [cytosol] + D-glucose [periplasm] + H2O [cytosol] => ADP [cytosol] + D-glucose [cytosol] + H+ [cytosol] + phosphate [cytosol]

146. D-glucose transport via PEP:Pyr PTS, periplasmatic
   D-glucose [periplasm] + Phosphoenolpyruvate [cytosol] => D-Glucose 6-phosphate [cytosol] + Pyruvate [cytosol]

147. L-glutamate diffusion extracellular to periplasm
   L-glutamate [extracellular space] <=> L-glutamate [periplasm]

148. L-glutamate transport via ABC system, periplasmatic, EC 3.6.3.21
   ATP [cytosol] + L-glutamate [periplasm] + H2O [cytosol] => ADP [cytosol] + L-glutamate [cytosol] + H+ [cytosol] + phosphate [cytosol]

149. L-glutamate transport via proton symport, reversible, periplasmatic
   L-glutamate [periplasm] + H+ [periplasm] <=> L-glutamate [cytosol] + H+ [cytosol]

150. Major Facilitator (Mfs) Tcdb:2.A.18.6.3, periplasmatic
   L-glutamate [periplasm] + Sodium [periplasm] => L-glutamate [cytosol] + Sodium [cytosol]

151. Glycyl-L-asparagine diffusion extracellular to periplasm
   Glycyl-L-asparagine [extracellular space] <=> Glycyl-L-asparagine [periplasm]

152. Glycyl-L-asparagine transport via ABC system, periplasmatic
   ATP [cytosol] + Glycyl-L-asparagine [periplasm] + H2O [cytosol] => ADP [cytosol] + Glycyl-L-asparagine [cytosol] + H+ [cytosol] + phosphate [cytosol]

153. Glycyl-L-aspartate diffusion extracellular to periplasm
   Glycyl-L-aspartate [extracellular space] <=> Glycyl-L-aspartate [periplasm]

154. Glycyl-L-aspartate transport via ABC system, periplasmatic
   ATP [cytosol] + Glycyl-L-aspartate [periplasm] + H2O [cytosol] => ADP [cytosol] + Glycyl-L-aspartate [cytosol] + H+ [cytosol] + phosphate [cytosol]

155. glycine betaine diffusion extracellular to periplasm
   glycine betaine [extracellular space] <=> glycine betaine [periplasm]

156. Glycine betaine transport via ABC system, periplasmatic
   ATP [cytosol] + glycine betaine [periplasm] + H2O [cytosol] => ADP [cytosol] + glycine betaine [cytosol] + H+ [cytosol] + phosphate [cytosol]

157. Glycerol 3-phosphate diffusion extracellular to periplasm
   Glycerol 3-phosphate [extracellular space] <=> Glycerol 3-phosphate [periplasm]

158. glycerol-3-phosphate transport in via proton symport, periplasmatic
   Glycerol 3-phosphate [periplasm] + H+ [periplasm] <=> Glycerol 3-phosphate [cytosol] + H+ [cytosol]

159. Gly-Cys diffusion extracellular to periplasm
   Gly-Cys [extracellular space] <=> Gly-Cys [periplasm]

160. Gly-Cys ABC transporter, periplasmatic
   ATP [cytosol] + Gly-Cys [periplasm] + H2O [cytosol] => ADP [cytosol] + Gly-Cys [cytosol] + H+ [cytosol] + phosphate [cytosol]

161. Glycerol diffusion extracellular to periplasm
   Glycerol [extracellular space] <=> Glycerol [periplasm]

Subsystem: Transport, periplasmatic